One subsystem of cerevisiaeMod1aAccoa (notblank/Sacaromises-B-and-C), a genome-scale metabolic model of Saccharomyces cerevisiae S288C: 19 reactions and 23 genes.
The model file names no subsystems; reactions are grouped by the subsystem or pathway that their identifiers have in BiGG, VMH, KEGG or MetaCyc, so a group may be only a fragment of its pathway.

1. Acetyl-CoA synthetase, EC 6.2.1.1
   Acetate + ATP + CoA -> Acetyl-CoA + AMP + Diphosphate  (cytosol)
   Genes: ACS2

2. Acetyl CoA synthetase, EC 6.2.1.1
   Acetate + ATP + CoA -> Acetyl-CoA + AMP + Diphosphate  (peroxisome/glyoxysome)
   Genes: ACS1

3. L alanine transaminase  mitochondrial, EC 2.6.1.2
   2-Oxoglutarate + L-Alanine <-> L-Glutamate + Pyruvate  (mitochondria)
   Genes: ALT1

4. Alcohol dehydrogenase  reverse rxn  acetaldehyde   ethanol   mitochondrial, EC 1.1.1.1, 1.1.1.71
   Acetaldehyde + H+ + NADH -> Ethanol + NAD+  (mitochondria)
   Genes: ADH3

5. Aldehyde dehydrogenase  acetylaldehyde  NADP   mitochondrial, EC 1.2.1.-, 1.2.1.4, 1.2.1.5
   Acetaldehyde + H2O + NADP+ -> Acetate + 2 H+ + NADPH  (mitochondria)
   Genes: ALD5 or ALD4

6. Acetyl CoA synthetase, EC 6.2.1.1
   Acetate + ATP + CoA -> Acetyl-CoA + AMP + Diphosphate  (mitochondria)
   Genes: ACS1

7. Acetyl CoA hydrolase  mitochondrial  irreversible, EC 3.1.2.1
   Acetyl-CoA + H2O -> Acetate + CoA + H+  (mitochondria)
   Genes: ACH1

8. Homocitrate synthase
   Acetyl-CoA + 2-Oxoglutarate + H2O -> CoA + H+ + 2 Hydroxybutane 1 2 4 tricarboxylate  (mitochondria)

9. Hydroxyacylglutathione hydrolase  mitochondrial, EC 3.1.2.6
   H2O + (R)-S-Lactoylglutathione -> Reduced glutathione + H+ + D-Lactate  (mitochondria)
   Genes: GLO4

10. D lactate dehydrogenase  mitochondrial
   2 Ferricytochrome c C42H52FeN8O6S2 + D-Lactate -> 2 Ferrocytochrome c C42H53FeN8O6S2 + Pyruvate  (mitochondria)
   Genes: (CYC1 and DLD2) or (CYC7 and DLD2)

11. Homocitrate synthase
   Acetyl-CoA + 2-Oxoglutarate + H2O -> CoA + H+ + 2 Hydroxybutane 1 2 4 tricarboxylate  (nucleus)
   Genes: LYS21 or LYS20

12. L Lactate dehydrogenase  cytosolicmitochondrial
   2 Ferricytochrome c C42H52FeN8O6S2 [mitochondria] + L-Lactate [cytosol] -> 2 Ferrocytochrome c C42H53FeN8O6S2 [mitochondria] + Pyruvate [cytosol]
   Genes: (CYB2 and CYC7) or (CYB2 and CYC1)

13. Pyruvate decarboxylase, EC 4.1.1.1
   H+ + Pyruvate -> Acetaldehyde + CO2  (cytosol)
   Genes: PDC6 or PDC5 or PDC1

14. Alcohol dehydrogenase  reverse rxn  acetaldehyde   ethanol, EC 1.1.1.1, 1.1.1.71
   Acetaldehyde + H+ + NADH -> Ethanol + NAD+  (cytosol)
   Genes: ADH1 or ADH4 or ADH5

15. Alcohol dehydrogenase (ethanol), EC 1.1.1.1, 1.1.1.71
   Ethanol + NAD+ -> Acetaldehyde + H+ + NADH  (cytosol)
   Genes: ADH2

16. Alcohol dehydrogenase (ethanol), EC 1.1.1.1, 1.1.1.71
   Ethanol + NAD+ <-> Acetaldehyde + H+ + NADH  (cytosol)
   Genes: SFA1

17. Pyruvate decarboxylase  acetoin forming
   Acetaldehyde + H+ + Pyruvate -> R Acetoin + CO2  (cytosol)
   Genes: PDC1 or PDC6 or PDC5

18. Malic enzyme  NAD   mitochondrial, EC 1.1.1.38, 1.1.1.39
   L-Malate + NAD+ -> CO2 + NADH + Pyruvate  (mitochondria)
   Genes: MAE1

19. Malic enzyme  NADP   mitochondrial, EC 1.1.1.40
   L-Malate + NADP+ -> CO2 + NADPH + Pyruvate  (mitochondria)
   Genes: MAE1

Subsystem: Pyruvate metabolism